One subsystem of KBase model GCF_000941055.1, a genome-scale metabolic model of Siansivirga zeaxanthinifaciens CC-SAMT-1: 17 reactions and 22 genes.
The model file names no subsystems; reactions are grouped by the subsystem or pathway that their identifiers have in BiGG, VMH, KEGG or MetaCyc, so a group may be only a fragment of its pathway.

1. ATP:L-aspartate 4-phosphotransferase, EC 2.7.2.4
   ATP + L-Aspartate <-> ADP + 4-Phospho-L-aspartate  (cytosol)
   Genes: AW14_RS05910 and AW14_RS04150 and AW14_RS02485 and AW14_RS11315
   KEGG R00480

2. L-Aspartate-4-semialdehyde:NADP+ oxidoreductase (phosphorylating), EC 1.2.1.11
   NADPH + H+ + 4-Phospho-L-aspartate -> NADP + Phosphate + L-Aspartate4-semialdehyde  (cytosol)
   Genes: AW14_RS04720
   KEGG R02291

3. L-Homoserine:NAD+ oxidoreductase, EC 1.1.1.3
   NAD + L-Homoserine <-> NADH + H+ + L-Aspartate4-semialdehyde  (cytosol)
   Genes: AW14_RS05910 and AW14_RS11315
   KEGG R01773

4. L-Homoserine:NADP+ oxidoreductase, EC 1.1.1.3
   NADP + L-Homoserine <-> NADPH + H+ + L-Aspartate4-semialdehyde  (cytosol)
   Genes: AW14_RS05910 and AW14_RS11315
   KEGG R01775

5. ATP:L-homoserine O-phosphotransferase, EC 2.7.1.39
   ATP + L-Homoserine <-> ADP + H+ + O-Phospho-L-homoserine  (cytosol)
   Genes: AW14_RS11310
   KEGG R01771

6. O-phospho-L-homoserine phosphate-lyase (adding water;L-threonine-forming), EC 4.2.3.1, 4.2.99.2
   H2O + O-Phospho-L-homoserine -> Phosphate + L-Threonine  (cytosol)
   Genes: AW14_RS11305
   KEGG R01466

7. L-threonine ammonia-lyase (2-oxobutanoate-forming), EC 4.3.1.19
   L-Threonine -> NH3 + 2-Oxobutyrate  (cytosol)
   Genes: AW14_RS05815
   KEGG R00996

8. L-Threonine:NAD+ oxidoreductase, EC 1.1.1.103
   NAD + L-Threonine <-> NADH + H+ + L-2-Amino-acetoacetate  (cytosol)
   Genes: AW14_RS12635
   KEGG R01465

9. Acetyl-CoA:glycine C-acetyltransferase, EC 2.3.1.29
   Acetyl-CoA + Glycine <-> CoA + L-2-Amino-acetoacetate  (cytosol)
   Genes: AW14_RS12630 and AW14_RS11905
   KEGG R00371

10. 3-Phospho-D-glycerate:NAD+ 2-oxidoreductase, EC 1.1.1.95
   NAD + 3-Phosphoglycerate <-> NADH + H+ + 3-Phosphonooxypyruvate  (cytosol)
   Genes: AW14_RS04225 and AW14_RS10320
   KEGG R01513

11. 3-Phosphoserine:2-oxoglutarate aminotransferase, EC 2.6.1.52
   2-Oxoglutarate + phosphoserine <-> L-Glutamate + 3-Phosphonooxypyruvate  (cytosol)
   Genes: AW14_RS10325
   KEGG R04173

12. L-serine ammonia-lyase, EC 4.2.1.13, 4.3.1.17, 4.3.1.19
   L-Serine -> NH3 + Pyruvate  (cytosol)
   Genes: AW14_RS12365
   KEGG R00220

13. dihydrolipoylprotein:NAD+ oxidoreductase, EC 1.8.1.4
   NAD + Dihydrolipolprotein <-> NADH + H+ + Lipoylprotein  (cytosol)
   Genes: AW14_RS12430 or (AW14_RS05290 and AW14_RS01370) or AW14_RS05290
   KEGG R03815

14. glycine:lipoylprotein oxidoreductase (decarboxylating and acceptor-aminomethylating), EC 1.4.4.2
   Glycine + H+ + Lipoylprotein -> CO2 + S-Aminomethyldihydrolipoylprotein  (cytosol)
   Genes: AW14_RS01370
   KEGG R03425

15. S-aminomethyldihydrolipoylprotein:(6S)-tetrahydrofolate aminomethyltransferase (ammonia-forming), EC 2.1.2.10
   Tetrahydrofolate + S-Aminomethyldihydrolipoylprotein -> NH3 + 5-10-Methylenetetrahydrofolate + Dihydrolipolprotein  (cytosol)
   Genes: AW14_RS05290 and AW14_RS11265
   KEGG R04125

16. 5,10-Methylenetetrahydrofolate:glycine hydroxymethyltransferase, EC 2.1.2.1
   H2O + Glycine + 5-10-Methylenetetrahydrofolate <-> L-Serine + Tetrahydrofolate  (cytosol)
   Genes: AW14_RS10140
   KEGG R00945

17. L-serine hydro-lyase [adding 1-C-(indol-3-yl)glycerol 3-phosphate; L-tryptophan and glyceraldehyde-3-phosphate-forming], EC 4.2.1.20
   L-Serine + Indoleglycerol phosphate -> H2O + L-Tryptophan + Glyceraldehyde3-phosphate  (cytosol)
   Genes: AW14_RS00870 and AW14_RS00880
   KEGG R02722

Genes: AW14_RS12365, AW14_RS12430, AW14_RS05290, AW14_RS01370, AW14_RS05910, AW14_RS04150, AW14_RS02485, AW14_RS11315, AW14_RS10140, AW14_RS04720, AW14_RS05815, AW14_RS11310, AW14_RS11305, AW14_RS04225, AW14_RS10320, AW14_RS11265, AW14_RS12635, AW14_RS00870, AW14_RS00880, AW14_RS12630, AW14_RS11905, AW14_RS10325

Subsystem: Glycine, serine and threonine metabolism